Cardiolipin Biosynthesis CL(i-14:0/i-17:0/a-17:0/i-24:0) (SMP0063335, PW064294)

Organism: Homo sapiens
Category: Disease

Description
Cardiolipin (CL) is an important component of the inner mitochondrial membrane where it constitutes about 20% of the total lipid composition. It is essential for the optimal function of numerous enzymes that are involved in mitochondrial energy metabolism. (Wikipedia) Cardiolipin biosynthesis occurs mainly in the mitochondria, but there also exists an alternative synthesis route for CDP-diacylglycerol that takes place in the endoplasmic reticulum. This second route may supplement this pathway. All membrane-localized enzymes are coloured dark green in the image. First, dihydroxyacetone phosphate (or glycerone phosphate) from glycolysis is used by the cytosolic enzyme glycerol-3-phosphate dehydrogenase [NAD(+)] to synthesize sn-glycerol 3-phosphate. Second, the mitochondrial outer membrane enzyme glycerol-3-phosphate acyltransferase esterifies an acyl-group to the sn-1 position of sn-glycerol 3-phosphate to form 1-acyl-sn-glycerol 3-phosphate (lysophosphatidic acid or LPA). Third, the enzyme 1-acyl-sn-glycerol-3-phosphate acyltransferase converts LPA into phosphatidic acid (PA or 1,2-diacyl-sn-glycerol 3-phosphate) by esterifying an acyl-group to the sn-2 position of the glycerol backbone. PA is then transferred to the inner mitochondrial membrane to continue cardiolipin synthesis. Fourth, magnesium-dependent phosphatidate cytidylyltransferase catalyzes the conversion of PA into CDP-diacylglycerol. Fifth, CDP-diacylglycerol--glycerol-3-phosphate 3-phosphatidyltransferase synthesizes phosphatidylglycerophosphate (PGP). Sixth, phosphatidylglycerophosphatase and protein-tyrosine phosphatase dephosphorylates PGP to form phosphatidylglycerol (PG). Last, cardiolipin synthase catalyzes the synthesis of cardiolipin by transferring a phosphatidyl group from a second CDP-diacylglycerol to PG. It requires a divalent metal cation cofactor. Newly synthesized cardiolipins undergo remodeling, a process carried out by the enzyme tafazzin. A mutated tafazzin gene disrupts this post-synthetic remodeling and causes Barth syndrome (BTHS), an X-linked human disease (PMID: 16973164). BTHS patients seem to lack acyl specificity and consequently, many potential cardiolipin species can exist (PMID: 16226238).

Steps
1. NADH + Dihydroxyacetone phosphate + Hydrogen Ion => NAD + Glycerol 3-phosphate; enzyme: Glycerol-3-phosphate dehydrogenase [NAD(+)], cytoplasmic (GPD1)
2. Isotetradecanoyl-CoA + Glycerol 3-phosphate => Coenzyme A + LPA(i-14:0/0:0); enzyme: Glycerol-3-phosphate acyltransferase 1, mitochondrial (GPAM)
3. LPA(i-14:0/0:0) + Isoheptadecanoyl-CoA => Coenzyme A + PA(i-14:0/i-17:0); enzyme: 1-acyl-sn-glycerol-3-phosphate acyltransferase epsilon (AGPAT5)
4. Cytidine triphosphate + PA(i-14:0/i-17:0) => CDP-DG(i-14:0/i-17:0) + Pyrophosphate; enzyme: Phosphatidate cytidylyltransferase 2 (CDS2); EC 2.7.7.41
5. CDP-DG(i-14:0/i-17:0) + Glycerol 3-phosphate => Cytidine monophosphate + PGP(i-14:0/i-17:0); enzyme: CDP-diacylglycerol--glycerol-3-phosphate 3-phosphatidyltransferase, mitochondrial (PGS1); EC 2.7.8.5
6. PGP(i-14:0/i-17:0) + Water => PG(i-14:0/i-17:0) + Phosphate; enzyme: Phosphatidylglycerophosphatase and protein-tyrosine phosphatase 1 (PTPMT1)
7. PG(i-14:0/i-17:0) + CDP-DG(a-17:0/i-24:0) => Cytidine monophosphate + CL(i-14:0/i-17:0/a-17:0/i-24:0); enzyme: Cardiolipin synthase (CRLS1)

Linked pathways
Glycolysis via Dihydroxyacetone phosphate

Proteins
Phosphatidate cytidylyltransferase 2 (CDS2, O95674); Cardiolipin synthase (CRLS1, Q9UJA2); CDP-diacylglycerol--glycerol-3-phosphate 3-phosphatidyltransferase, mitochondrial (PGS1, Q32NB8); Glycerol-3-phosphate acyltransferase 1, mitochondrial (GPAM, Q9HCL2); Glycerol-3-phosphate dehydrogenase [NAD(+)], cytoplasmic (GPD1, P21695); Phosphatidylglycerophosphatase and protein-tyrosine phosphatase 1 (PTPMT1, Q8WUK0); 1-acyl-sn-glycerol-3-phosphate acyltransferase epsilon (AGPAT5, Q9NUQ2)

Metabolites
CDP-DG(a-17:0/i-24:0); CDP-DG(i-14:0/i-17:0); CL(i-14:0/i-17:0/a-17:0/i-24:0); Coenzyme A; Cytidine monophosphate; Cytidine triphosphate; Dihydroxyacetone phosphate; Glycerol 3-phosphate; Hydrogen Ion; Isoheptadecanoyl-CoA; Isotetradecanoyl-CoA; LPA(i-14:0/0:0); NAD; NADH; PA(i-14:0/i-17:0); PG(i-14:0/i-17:0); PGP(i-14:0/i-17:0); Phosphate; Pyrophosphate; Water

References
PMID 16678169, PMID 21173190, PMID 22409430, PMID 18238778, PMID 16460752, PMID 24549054, PMID 7772607, PMID 14702039, PMID 17974005